Rectum.out.p_ctg.gfa.seq.fa.len.circular.fa.090 (ParkinsonLab/ChickenGIT_modeling): sedoheptulose bisphosphate bypass
Organism: an organism or community that the file does not name
4 reactions and 1 gene.

- D-fructose-1,6-bisphosphate ⇌ Glycerone-phosphate + Glyceraldehyde3-phosphate in the cytosol. D-fructose-1,6-bisphosphate D-glyceraldehyde-3-phosphate-lyase (glycerone-phosphate-forming) (EC 4.1.2.13, 4.1.2.7), encoded by Rectum_out_p_ctg_gfa_seq_fa_len_circular_1010581_1009661. KEGG R01068; MetaNetX MNXR99459.
- Sedoheptulose 1,7-bisphosphate ⇌ Glycerone-phosphate + D-Erythrose4-phosphate in the cytosol. Sedoheptulose 1,7-bisphosphate D-glyceraldehyde-3-phosphate-lyase (EC 4.1.2.13, 4.1.2.7), encoded by Rectum_out_p_ctg_gfa_seq_fa_len_circular_1010581_1009661. KEGG R01829; MetaNetX MNXR99461.
- D-fructose-1-phosphate ⇌ Glycerone-phosphate + D-Glyceraldehyde in the cytosol. D-Fructose 1-phosphate D-glyceraldehyde-3-phosphate-lyase (EC 4.1.2.13, 4.1.2.7), encoded by Rectum_out_p_ctg_gfa_seq_fa_len_circular_1010581_1009661. KEGG R02568; MetaNetX MNXR99460.
- 1,6-di-O-phosphonato-beta-D-fructofuranose ⇌ Glycerone-phosphate + Glyceraldehyde3-phosphate in the cytosol. beta-D-fructose-1,6-bisphosphate D-glyceraldehyde-3-phosphate-lyase (glycerone-phosphate-forming) (EC 4.1.2.13, 4.1.2.7), encoded by Rectum_out_p_ctg_gfa_seq_fa_len_circular_1010581_1009661.